Collinsella aerofaciens ATCC 25986 (cgj-tang/MAMBO_MCMC_run): Methionine and cysteine metabolism
Organism: Collinsella aerofaciens ATCC 25986
5 reactions and 7 genes.
The model file names no subsystems; reactions are grouped by the subsystem or pathway that their identifiers have in BiGG, VMH, KEGG or MetaCyc, so a group may be only a fragment of its pathway.

- S-Adenosyl-L-homocysteine + Water <=> Adenine + S-Ribosyl-L-homocysteine in the cytosol. S-adenosylhomocysteine nucleosidase reversible (EC 3.2.2.9), encoded by 0000000.0.peg.822 [g50].
- 5-Methyltetrahydrofolate + L-homocysteine <=> proton + L-methionine + 5,6,7,8-Tetrahydrofolate in the cytosol. 5-MethyltetrahydrofolateL-homocysteine S-methyltransferase (EC 2.1.1.13), encoded by 411903.6.peg.1581 [g320] or 411903.6.peg.653 [g321].
- Acetyl-CoA + L-serine => O-Acetyl-L-serine + Coenzyme A in the cytosol. Serine acetyltransferase (EC 2.3.1.30), encoded by 411903.6.peg.1505 [g417] or 411903.6.peg.363 [g73].
- O-Acetyl-L-serine + Reduced thioredoxin + thiosulfate(2-) <=> acetate + L-cysteine + proton + Sulfite + Oxidized thioredoxin in the cytosol. cysteine synthase (Thiosulfate) (EC 2.5.1.47), encoded by 411903.6.peg.1256 [g130].
- L-serine => Ammonium + pyruvate in the cytosol. L-serine ammonia-lyase Glycine, serine and threonine metabolism EC:4.3.1.17, encoded by 0000000.0.peg.19 [g572].

Genes: 0000000.0.peg.822, 411903.6.peg.1256, 411903.6.peg.1581, 411903.6.peg.653, 411903.6.peg.1505, 411903.6.peg.363, 0000000.0.peg.19